Pathway: Vitamin B6 metabolism - Escherichia coli O18:K1:H7 UTI89 (UPEC)
KEGG pathway eci00750
Organism: Escherichia coli O18:K1:H7 UTI89 (UPEC) (Prokaryotes > Bacteria > Enterobacteria > Escherichia)
The steps and any description are KEGG's general ones. This genome's genes are matched to them by orthology.
Class: Metabolism > Metabolism of cofactors and vitamins

Pyridoxal phosphate biosynthesis, erythrose-4P => pyridoxal-P (module M00124, complete in this genome):
(1) D-Erythrose 4-phosphate <=> 4-Phospho-D-erythronate. D-Erythrose 4-phosphate + NAD+ + H2O <=> 4-Phospho-D-erythronate + NADH + H+ (R01825, EC 1.2.1.72). Catalysed by D-erythrose 4-phosphate dehydrogenase: epd (UTI89_C3310).
(2) 4-Phospho-D-erythronate <=> 2-Oxo-3-hydroxy-4-phosphobutanoate. 4-Phospho-D-erythronate + NAD+ <=> 2-Oxo-3-hydroxy-4-phosphobutanoate + NADH + H+ (R04210, EC 1.1.1.290). Catalysed by erythronate-4-phosphate dehydrogenase: pdxB (UTI89_C2605).
(3) 2-Oxo-3-hydroxy-4-phosphobutanoate <=> O-Phospho-4-hydroxy-L-threonine. O-Phospho-4-hydroxy-L-threonine + 2-Oxoglutarate <=> 2-Oxo-3-hydroxy-4-phosphobutanoate + L-Glutamate (R05085, EC 2.6.1.52). Catalysed by phosphoserine aminotransferase: serC (UTI89_C0978).
(4) O-Phospho-4-hydroxy-L-threonine => 2-Amino-3-oxo-4-phosphonooxybutyrate. O-Phospho-4-hydroxy-L-threonine + NAD+ <=> 2-Amino-3-oxo-4-phosphonooxybutyrate + NADH + H+ (R05681, EC 1.1.1.262). Catalysed by 4-hydroxythreonine-4-phosphate dehydrogenase: pdxA (UTI89_C0059).
(5) 2-Amino-3-oxo-4-phosphonooxybutyrate => 3-Amino-2-oxopropyl phosphate. 2-Amino-3-oxo-4-phosphonooxybutyrate <=> 3-Amino-2-oxopropyl phosphate + CO2 (R07406, EC 1.1.1.262). Catalysed by 4-hydroxythreonine-4-phosphate dehydrogenase: pdxA.
(6) 3-Amino-2-oxopropyl phosphate => Pyridoxine phosphate. 3-Amino-2-oxopropyl phosphate + 1-Deoxy-D-xylulose 5-phosphate <=> Pyridoxine phosphate + Orthophosphate + 2 H2O (R05838, EC 2.6.99.2). Catalysed by pyridoxine 5-phosphate synthase: pdxJ (UTI89_C2885).
(7) Pyridoxine phosphate => Pyridoxal phosphate. Pyridoxine phosphate + Oxygen <=> Hydrogen peroxide + Pyridoxal phosphate (R00278, EC 1.4.3.5). Catalysed by pyridoxamine 5'-phosphate oxidase: pdxH (UTI89_C1829).

Further reactions:
O-Phospho-4-hydroxy-L-threonine => 4-Hydroxy-L-threonine. O-Phospho-4-hydroxy-L-threonine + H2O <=> 4-Hydroxy-L-threonine + Orthophosphate (R05086, EC 4.2.3.1). Catalysed by threonine synthase: thrC (UTI89_C0004).
Pyridoxine <=> Pyridoxal. Pyridoxine + NADP+ <=> Pyridoxal + NADPH + H+ (R01708, EC 1.1.1.65). Catalysed by pyridoxine 4-dehydrogenase: UTI89_C1628.
Pyridoxal => Pyridoxal phosphate. ATP + Pyridoxal <=> ADP + Pyridoxal phosphate (R00174, EC 2.7.1.35). Catalysed by pyridoxine kinase: pdxY (UTI89_C1827), pdxK (UTI89_C2752).
Pyridoxal phosphate => Pyridoxal. Pyridoxal phosphate + H2O <=> Pyridoxal + Orthophosphate (R00173, EC 3.1.3.74). Catalysed by pyridoxal phosphatase: ybhA (UTI89_C0764); sugar-phosphatase / pyridoxal phosphatase: UTI89_C4390.
Pyridoxine <=> Pyridoxal. Pyridoxine + Oxygen <=> Pyridoxal + Hydrogen peroxide (R01711, EC 1.4.3.5). Catalysed by pyridoxamine 5'-phosphate oxidase: pdxH.
Pyridoxine => Pyridoxine phosphate. ATP + Pyridoxine <=> ADP + Pyridoxine phosphate (R01909, EC 2.7.1.35). Catalysed by pyridoxine kinase: pdxY, pdxK.
Pyridoxine phosphate => Pyridoxine. Pyridoxine + Orthophosphate <=> Pyridoxine phosphate + H2O (R01911, EC 3.1.3.74). Catalysed by sugar-phosphatase / pyridoxal phosphatase: UTI89_C4390.
Pyridoxamine phosphate => Pyridoxal phosphate. Pyridoxamine phosphate + H2O + Oxygen <=> Pyridoxal phosphate + Ammonia + Hydrogen peroxide (R00277, EC 1.4.3.5). Catalysed by pyridoxamine 5'-phosphate oxidase: pdxH.
Pyridoxamine <=> Pyridoxal. Pyridoxamine + H2O + Oxygen <=> Pyridoxal + Ammonia + Hydrogen peroxide (R01710, EC 1.4.3.5). Catalysed by pyridoxamine 5'-phosphate oxidase: pdxH.
Pyridoxamine => Pyridoxamine phosphate. ATP + Pyridoxamine <=> ADP + Pyridoxamine phosphate (R02493, EC 2.7.1.35). Catalysed by pyridoxine kinase: pdxY, pdxK.

Modules complete in this genome:
Pyridoxal phosphate biosynthesis, erythrose-4P => pyridoxal-P (M00124)
